Cardiolipin Biosynthesis CL(12:0/i-19:0/22:0/a-25:0) (SMP0194719)

Organism: Homo sapiens
Category: Metabolite Pathway / Metabolic

Summary:
Cardiolipin (CL) is an important component of the inner mitochondrial membrane where it constitutes about 20% of the total lipid composition. It is essential for the optimal function of numerous enzymes that are involved in mitochondrial energy metabolism (Wikipedia). Cardiolipin biosynthesis occurs mainly in the mitochondria, but there also exists an alternative synthesis route for CDP-diacylglycerol that takes place in the endoplasmic reticulum. This second route may supplement this pathway. All membrane-localized enzymes are coloured dark green in the image. First, dihydroxyacetone phosphate (or glycerone phosphate) from glycolysis is used by the cytosolic enzyme glycerol-3-phosphate dehydrogenase [NAD(+)] to synthesize sn-glycerol 3-phosphate. Second, the mitochondrial outer membrane enzyme glycerol-3-phosphate acyltransferase esterifies an acyl-group to the sn-1 position of sn-glycerol 3-phosphate to form 1-acyl-sn-glycerol 3-phosphate (lysophosphatidic acid or LPA). Third, the enzyme 1-acyl-sn-glycerol-3-phosphate acyltransferase converts LPA into phosphatidic acid (PA or 1,2-diacyl-sn-glycerol 3-phosphate) by esterifying an acyl-group to the sn-2 position of the glycerol backbone. PA is then transferred to the inner mitochondrial membrane to continue cardiolipin synthesis. Fourth, magnesium-dependent phosphatidate cytidylyltransferase catalyzes the conversion of PA into CDP-diacylglycerol. Fifth, CDP-diacylglycerol--glycerol-3-phosphate 3-phosphatidyltransferase synthesizes phosphatidylglycerophosphate (PGP). Sixth, phosphatidylglycerophosphatase and protein-tyrosine phosphatase dephosphorylates PGP to form phosphatidylglycerol (PG). Last, cardiolipin synthase catalyzes the synthesis of cardiolipin by transferring a phosphatidyl group from a second CDP-diacylglycerol to PG. It requires a divalent metal cation cofactor.

Reactions among these elements:
1. Dihydroxyacetone phosphate + NADH => Glycerol 3-phosphate + NAD; catalyst: Glycerol-3-phosphate dehydrogenase [NAD(+)], cytoplasmic (GPD1)
2. Lauroyl-CoA + Glycerol 3-phosphate => Coenzyme A + LysoPA(12:0/0:0); catalyst: Glycerol-3-phosphate acyltransferase (GPAM), glycerol-3-phosphate acyltransferase

Proteins:
Glycerol-3-phosphate dehydrogenase [NAD(+)], cytoplasmic (GPD1, P21695); 1-Acyl-sn-glycerol-3-phosphate acyltransferase epsilon (AGPAT5, Q9NUQ2); Phosphatidate cytidylyltransferase 2 (CDS2, O95674); CDP-diacylglycerol--glycerol-3-phosphate 3-phosphatidyltransferase, mitochondrial (PGS1, Q32NB8); Phosphatidylglycerophosphatase and protein-tyrosine phosphatase 1 (PTPMT1, Q8WUK0); Glycerol-3-phosphate acyltransferase

Genes in the diagram:
GPAM

Metabolites:
CDP-DG(12:0/i-19:0); Coenzyme A; Cytidine monophosphate; Cytidine triphosphate; Dihydroxyacetone phosphate; Glycerol 3-phosphate; Hydrogen Ion; Isononadecanoyl-CoA; Lauroyl-CoA; LysoPA(12:0/0:0); NAD; NADH; PA(12:0/i-19:0); PG(16:0/16:0); PGP(12:0/i-19:0); Phosphate; Pyrophosphate; Water

References:
PMID 16678169, PMID 21173190, PMID 22409430, PMID 16460752, PMID 24549054, PMID 7772607, PMID 14702039, PMID 17974005